One subsystem of AGORA2 Sarcina nov ERR2221248, a genome-scale metabolic model of Sarcina nov ERR2221248, version 2.01: 3 reactions and 8 genes.

1. Alanyl Aminopeptidase (Cys-Gly), EC 3.4.11.1, 3.4.11.2, 3.4.11.23, 3.4.13.-, 3.4.13.18
   L-cysteinylglycine + Water → L-cysteine + Glycine  (cytosol)
   Genes: (ERR2221248.contigs.RAST.CDS.1212 or ERR2221248.contigs.RAST.CDS.956) or ERR2221248.contigs.RAST.CDS.2353 or ERR2221248.contigs.RAST.CDS.2349 or (ERR2221248.contigs.RAST.CDS.2088 or ERR2221248.contigs.RAST.CDS.118) or ERR2221248.contigs.RAST.CDS.929

2. Gamma-Glutamylcysteine Synthetase, EC 6.3.2.2
   ATP + L-cysteine + L-glutamate → ADP + gamma-L-Glutamyl-L-cysteine + proton + hydrogenphosphate  (cytosol)
   Genes: ERR2221248.contigs.RAST.CDS.1109

3. Glutathione Synthetase, EC 6.3.2.3
   ATP + gamma-L-Glutamyl-L-cysteine + Glycine → ADP + Reduced glutathione + proton + hydrogenphosphate  (cytosol)
   Genes: ERR2221248.contigs.RAST.CDS.1109

Subsystem: Glutathione metabolism